YL45 (AGStecher/OMM12-Resource): L-lysine biosynthesis IV
Organism: Turicimonas muris
6 reactions and 2 genes.

1. acetyl-CoA:2-oxoglutarate C-acetyltransferase (thioester-hydrolysing, carboxymethyl forming) (rxn00202_c0), EC 2.3.3.14, 4.1.3.21
   H+ + CoA + Homocitrate <-> H2O + 2-Oxoglutarate + Acetyl-CoA  (cytosol)

2. L-2-Aminoadipate:2-oxoglutarate aminotransferase (rxn01423_c0), EC 2.6.1.39
   2-Oxoglutarate + L-2-Aminoadipate <-> L-Glutamate + 2-Oxoadipate  (cytosol)
   Genes: QQQ96677_1

3. Isocitrate:NAD+ oxidoreductase (decarboxylating) (rxn00505_c0), EC 1.1.1.87, 1.1.1.286
   NAD + Isocitrate -> CO2 + NADH + 2-Oxoglutarate  (cytosol)
   Genes: QQQ96736_1

4. (1R,2S)-1-hydroxybutane-1,2,4-tricarboxylate:NAD+ oxidoreductase (decarboxylating) (rxn01419_c0), EC 1.1.1.87, 1.1.1.286
   NAD + Homoisocitrate -> CO2 + NADH + 2-Oxoadipate  (cytosol)
   Genes: QQQ96736_1

5. Isocitrate:NAD+ oxidoreductase (decarboxylating) (rxn15056_c0), EC 1.1.1.87, 1.1.1.286
   NAD + D-threo-Isocitric acid -> CO2 + NADH + 2-Oxoglutarate  (cytosol)
   Genes: QQQ96736_1

6. Isocitrate:NAD+ oxidoreductase (decarboxylating) (rxn15057_c0), EC 1.1.1.87, 1.1.1.286
   NAD + D-erythro-Isocitric acid -> CO2 + NADH + 2-Oxoglutarate  (cytosol)
   Genes: QQQ96736_1

Genes: QQQ96736_1, QQQ96677_1